One subsystem of AGORA2 Escherichia coli Jurua 18 11, a genome-scale metabolic model of Escherichia coli Jurua 18 11, version 2.01: 30 reactions and 49 genes.

- 2-Dehydro-3-deoxy-L-pentonate ⇌ glycolaldehyde + Pyruvate in the cytosol. 2-dehydro-3-deoxy-D-pentonate aldolase, encoded by WP_001198699.1.
- 2-Dehydro-3-deoxy-D-fuconate ⇌ (R)-lactaldehyde + Pyruvate in the cytosol. 2-Dehydro-3-deoxy-D-fuconate glycolaldehyde, encoded by WP_001198699.1.
- H+ + (R)-lactaldehyde + NADH ⇌ (R)-propane-1,2-diol + NAD+ in the cytosol. lacaldehyde reductase (R-propane-1,2-diol forming) (EC 1.1.1.77), encoded by ECJURUA1811_RS15300 or WP_000013588.1.
- D-ribulose 5-phosphate(2-) ⇌ D-Arabinose 5-phosphate in the cytosol. arabinose-5-phosphate isomerase (EC 5.3.1.13), encoded by ECJURUA1811_RS17585 or ECJURUA1811_RS15530.
- D-Arabinose + ATP ⇌ ADP + D-Arabinose 5-phosphate + H+ in the cytosol. ATP:D-arabinose 5-phosphotransferase, encoded by ECJURUA1811_RS20865.
- D-Altronate → 2-Dehydro-3-deoxy-D-gluconate + H2O in the cytosol. altronate hydrolase (EC 4.2.1.7), encoded by WP_001199376.1 or ECJURUA1811_RS17020.
- 2-Dehydro-3-deoxy-D-gluconate + ATP → 2-Dehydro-3-deoxy-D-gluconate 6-phosphate + ADP + H+ in the cytosol. 2-dehydro-3-deoxygluconokinase (EC 2.7.1.178, 2.7.1.45), encoded by ECJURUA1811_RS19720.
- 2-Dehydro-3-deoxy-D-gluconate + NAD+ ⇌ 2,5-Diketo-3-deoxy-D-gluconate + H+ + NADH in the cytosol. 2-deoxy-D-gluconate 3-dehydrogenase, encoded by WP_000603509.1 or ECJURUA1811_RS15525.
- L-arabinose ⇌ L-Ribulose in the cytosol. L-arabinose isomerase (EC 5.3.1.4), encoded by (ECJURUA1811_RS24915 or WP_000151734.1) or (ECJURUA1811_RS08600 or ECJURUA1811_RS11400 or ECJURUA1811_RS11275 or WP_001170675.1).
- 2-Deoxy-D-gluconate + NAD+ ⇌ 3-Dehydro-2-deoxy-D-gluconate + H+ + NADH in the cytosol. 2-deoxy-D-gluconate 3-dehydrogenase, encoded by WP_000603509.1 or ECJURUA1811_RS15525.
- D-ribose ⇌ D-ribulose in the cytosol. D ribose aldose ketose isomerase, encoded by ECJURUA1811_RS07195.
- L-Galactono-1,4-lactone + O2 ⇌ L-ascorbate + Hydrogen peroxide + H+ in the cytosol. L-Galactono-1,4-lactone:oxygen 3-oxidoreductase, encoded by WP_000853959.1.
- D-gluconate + NAD+ ⇌ 5-Dehydro-D-gluconate + H+ + NADH in the cytosol. D-Gluconate:NAD+ 5-oxidoreductase, encoded by WP_000998697.1.
- gamma-D-Galactonolactone + H2O ⇌ D-Galactonate + H+ in the cytosol. D-Galactono-1,4-lactone hydroxyacylhydrolase, encoded by WP_000635545.1 or WP_001362006.1.
- ATP + D-Galacturonate ⇌ ADP + D-Galacturonate 1-phosphate in the cytosol. ATP:D-galacturonate 1-phosphotransferase, encoded by WP_001295424.1.
- D-glucuronate ⇌ D-Fructuronate in the cytosol. glucuronate isomerase (D-glucuronate) (EC 5.3.1.12), encoded by ECJURUA1811_RS17025 or WP_000187441.1.
- D-Mannonate + NAD+ ⇌ D-Fructuronate + H+ + NADH in the cytosol. Mannonate oxidoreductase (EC 1.1.1.57), encoded by ECJURUA1811_RS24145 or WP_000527753.1 or WP_000208180.1 or WP_000848216.1 or ECJURUA1811_RS19475.
- D-Galacturonate ⇌ D-Tagaturonate in the cytosol. glucuronate isomerase (D-galacturonate) (EC 5.3.1.12), encoded by ECJURUA1811_RS17025 or WP_000187441.1.
- D-Altronate + NAD+ ⇌ H+ + NADH + D-Tagaturonate in the cytosol. tagaturonate reductase (EC 1.1.1.58), encoded by ECJURUA1811_RS19330.
- 3-keto-L-gulonate-6-phosphate + H+ → CO2 + L-Xylulose 5-phosphate in the cytosol. 3-keto-L-gulonate 6-phosphate decarboxylase (EC 4.1.1.85), encoded by ECJURUA1811_RS23560.
- L-Ribulose 5-phosphate ⇌ L-Xylulose 5-phosphate in the cytosol. L-ribulose-5-phosphate 3-epimerase (EC 5.1.3.22, 5.-.-.-), encoded by 1115999.3.3664_38.peg.
- D-Mannonate → 2-Dehydro-3-deoxy-D-gluconate + H2O in the cytosol. D-mannonate hydrolyase (EC 4.2.1.8), encoded by WP_000438573.1 or ECJURUA1811_RS24140.
- ATP + D-ribulose 5-phosphate(2-) ⇌ ADP + H+ + D-Ribulose 1,5-bisphosphate in the cytosol. ATP:D-ribulose-5-phosphate 1-phosphotransferase (EC 2.7.1.19), encoded by WP_001274680.1 or ECJURUA1811_RS24530.
- L-Ribulose 5-phosphate ⇌ D-xylulose 5-phosphate(2-) in the cytosol. L-ribulose-phosphate 4-epimerase (EC 5.1.3.4), encoded by ECJURUA1811_RS24910 or WP_000893122.1 or WP_000888642.1.
- ATP + L-xylulose ⇌ ADP + H+ + L-Xylulose 1-phosphate in the cytosol. Rhamnulokinase (EC 2.7.1.5), encoded by WP_000144072.1 or ECJURUA1811_RS21960.
- UDPglucose ⇌ H2O + UDP-4-dehydro-6-deoxy-D-glucose in the cytosol. UDP-glucose 4,6-hydro-lyase (UDP-4-dehydro-6-deoxy-D-glucose-forming), encoded by ECJURUA1811_RS24140 or WP_000438573.1.
- H2O + 2 NAD+ + UDPglucose ⇌ 3 H+ + 2 NADH + UDP-D-glucuronate in the cytosol. UDPglucoseNAD+ oxidoreductase (EC 1.1.1.22), encoded by ECJURUA1811_RS11290 or WP_001362999.1.
- aldehydo-D-xylose ⇌ D-xylulose in the cytosol. xylose isomerase (EC 5.3.1.5), encoded by (WP_001149581.1 or ECJURUA1811_RS19935) or (ECJURUA1811_RS22680 or WP_000789985.1).
- 3-dehydro-L-gulonate + NADP+ ⇌ (4R,5S)-4,5,6-trihydroxy-2,3-dioxohexanoate + H+ + NADPH in the cytosol. 3-Dehydro-L-gulonate:NAD+ 2-oxidoreductase (EC 1.1.1.130), encoded by ECJURUA1811_RS19990 or ECJURUA1811_RS19990.
- (4R,5S)-4,5,6-trihydroxy-2,3-dioxohexanoate + H+ + NADH → 3-dehydro-L-gulonate + NAD+ in the cytosol. 2,3 dioxo-L-gulonate reductase (EC 1.1.1.-), encoded by ECJURUA1811_RS19990 or ECJURUA1811_RS19990.

Genes: WP_001198699.1, ECJURUA1811_RS19990, ECJURUA1811_RS17585, ECJURUA1811_RS15530, WP_001199376.1, ECJURUA1811_RS17020, ECJURUA1811_RS20865, ECJURUA1811_RS24915, WP_000151734.1, ECJURUA1811_RS08600, ECJURUA1811_RS11400, ECJURUA1811_RS11275, WP_001170675.1, ECJURUA1811_RS19720, WP_000603509.1, ECJURUA1811_RS15525, ECJURUA1811_RS07195, WP_000853959.1, WP_000998697.1, WP_000635545.1, WP_001362006.1, WP_001295424.1, ECJURUA1811_RS17025, WP_000187441.1, ECJURUA1811_RS23560, ECJURUA1811_RS15300, WP_000013588.1, ECJURUA1811_RS24145, WP_000527753.1, WP_000208180.1, WP_000848216.1, ECJURUA1811_RS19475, WP_000438573.1, ECJURUA1811_RS24140, WP_001274680.1, ECJURUA1811_RS24530, 1115999.3.3664_38.peg, ECJURUA1811_RS24910, WP_000893122.1, WP_000888642.1, WP_000144072.1, ECJURUA1811_RS21960, ECJURUA1811_RS19330, ECJURUA1811_RS11290, WP_001362999.1, WP_001149581.1, ECJURUA1811_RS19935, ECJURUA1811_RS22680, WP_000789985.1

Subsystem: Pentose and glucuronate interconversions